One subsystem of Gut microbiome atlas model msp_1168, a genome-scale metabolic model of Peptoniphilus harei (metagenomic species pangenome msp_1168): 6 reactions.
The model file names no subsystems; reactions are grouped by the subsystem or pathway that their identifiers have in BiGG, VMH, KEGG or MetaCyc, so a group may be only a fragment of its pathway.

1. 2-Isopropylmalate hydro-lyase, EC 4.2.1.33
   2-Isopropylmalate <=> H2O + 2-Isopropylmaleate  (cytosol)

2. 3-Isopropylmalate hydro-lyase, EC 4.2.1.33
   3-Isopropylmalate <=> H2O + 2-Isopropylmaleate  (cytosol)

3. rxn05109, EC 2.3.3.-, 2.3.1.182
   H2O + Pyruvate + Acetyl-CoA => CoA + H+ + D-Citramalate  (cytosol)

4. (R)-2-Methylmalate hydro-lyase, EC 4.2.1.35
   D-Citramalate <=> H2O + Citraconate  (cytosol)

5. rxn02751
   H2O + Citraconate <=> D-erythro-3-Methylmalate  (cytosol)

6. 2-aceto-2-hydroxybutanoate synthase, EC 4.1.3.18
   Pyruvate + H+ + 2-Oxobutyrate => CO2 + 2-Aceto-2-hydroxybutanoate  (cytosol)

Subsystem: Valine, leucine and isoleucine biosynthesis